Gut microbiome atlas model msp_1475: Butanoate metabolism
Organism: Bacteroidales bacterium M1 (metagenomic species pangenome msp_1475)
6 reactions.
The model file names no subsystems; reactions are grouped by the subsystem or pathway that their identifiers have in BiGG, VMH, KEGG or MetaCyc, so a group may be only a fragment of its pathway.

1. 4-Hydroxybutanoate:NAD+ oxidoreductase (rxn01201), EC 1.1.1.61
   NADH + H+ + 4-Oxobutanoate => NAD + 4-Hydroxybutanoate  (cytosol)

2. acetyl-CoA: 4-hydroxybutanoate CoA transferase (rxn03641), EC 2.8.3.-
   Acetyl-CoA + 4-Hydroxybutanoate <=> Acetate + 4-Hydroxybutyryl-CoA  (cytosol)

3. Butanoyl-CoA:acetate CoA-transferase (rxn00875), EC 2.8.3.8
   Acetate + Butyryl-CoA => Acetyl-CoA + Butyrate  (cytosol)

4. 4-hydroxybutyryl-CoA dehydratase (rxn03642), EC 4.2.1.120
   4-Hydroxybutyryl-CoA <=> H2O + 3-Butenoyl-CoA  (cytosol)

5. Vinylacetyl-CoA delta3-delta2-isomerase (rxn02171), EC 5.3.3.3
   3-Butenoyl-CoA <=> Crotonyl-CoA  (cytosol)

6. (S,S)-Butane-2,3-diol:NAD+ oxidoreductase (rxn01686), EC 1.1.1.76
   NADH + H+ + ACTN => NAD + (S,S)-2,3-Butanediol  (cytosol)